Vculicisfloridensis (maureencarey/paradigm): Selenoamino acid metabolism
Organism: an organism or community that the file does not name
3 reactions and 1 gene.
The model file names no subsystems; reactions are grouped by the subsystem or pathway that their identifiers have in BiGG, VMH, KEGG or MetaCyc, so a group may be only a fragment of its pathway.

reaction | equation | compartment | EC | gene rule | PMID
Selenite:ferredoxin oxidoreductase, cytosol | 6 Reduced ferredoxin + Selenite -> 6 Oxidized ferredoxin + 3 H2O + 6 H+ + Selenide | cytoplasm | 1.8.7.1 | - | -
Selenophosphate synthase | ATP + H2O + Selenide -> AMP + Phosphate + Selenophosphate | cytoplasm | 2.7.9.3 | VCUG_00567 | -
Selenophosphate synthase | ATP + H2O + Selenide -> AMP + 2 H+ + Phosphate + Selenophosphate | cytoplasm | 2.7.9.3 | VCUG_00567 | -